AMINOSUGAR METABOLISM in an organism or community that the file does not name
Subsystem of iCHOv1 (SBRG/bigg_models_data), a genome-scale metabolic model of an organism or community that the file does not name. It holds 33 reactions and 29 genes.

1. N-acetylgalactosamine kinase, EC 2.7.1.157, 2.7.1.162
   ATP(4-) + N-acetyl-D-galactosamine => proton + ADP(3-) + N-Acetyl-D-galactosamine 1-phosphate  (cytosol)
   Genes: 100752083

2. UDP-N-acetylgalactosamine diphosphorylase, EC 2.7.7.83
   proton + UTP + N-Acetyl-D-galactosamine 1-phosphate => Diphosphate(3-) + UDP-N-acetyl-D-galactosamine(2-)  (cytosol)
   Genes: (100768154) or (100771350)

3. UDP-N-acetylglucosamine 4-epimerase, EC 5.1.3.2, 5.1.3.7
   UDP-N-acetyl-alpha-D-glucosamine(2-) <=> UDP-N-acetyl-D-galactosamine(2-)  (cytosol)
   Genes: 100759306

4. chitinase
   2 H2O + chitin => 3 N-acetyl-D-glucosamine  (cytosol)
   Genes: (100750757) or (100760661)

5. N-acetylglucosamine 2-epimerase, EC 5.1.3.8
   N-acetyl-D-glucosamine <=> N-acetyl-D-mannosamine  (cytosol)
   Genes: 100753186

6. N-Acetylneuraminate lyase (reversible)
   N-acetylneuraminate <=> pyruvate + N-acetyl-D-mannosamine  (cytosol)
   Genes: 100766218

7. N-acetyl-D-mannosamine kinase, EC 2.7.1.60
   ATP(4-) + N-acetyl-D-mannosamine => proton + ADP(3-) + N-acetyl-D-mannosamine 6-phosphate(2-)  (cytosol)
   Genes: (100689450) or (100758117)

8. N-Acetylneuraminate 9-phosphate pyruvate-lyase (pyruvate-phosphorylating), EC 2.5.1.57
   H2O + Phosphoenolpyruvate + N-acetyl-D-mannosamine 6-phosphate(2-) => hydrogenphosphate + N-Acetylneuraminate 9-phosphate  (cytosol)
   Genes: 100767837

9. N-Acetylneuraminate 9-phosphate phosphohydrolase, EC 3.1.3.29
   H2O + N-Acetylneuraminate 9-phosphate => hydrogenphosphate + N-acetylneuraminate  (cytosol)
   Genes: 100764540

10. CMP sialic acid synthase
   CTP + N-acetylneuraminate => Diphosphate(3-) + CMP-N-acetyl-beta-neuraminate(2-)  (cytosol)
   Genes: 100773134

11. CMP-N-acetylneuraminate monooxygenase, NADH
   O2 + proton + NADPH(-4) + CMP-N-acetyl-beta-neuraminate(2-) => NADP(-3) + H2O + CMP-N-glycoloylneuraminate  (cytosol)
   Genes: 100689391

12. CMP-N-acetylneuraminate monooxygenase, NADPH, EC 1.14.18.2
   O2 + proton + NADH(2-) + CMP-N-acetyl-beta-neuraminate(2-) => NAD(1-) + H2O + CMP-N-glycoloylneuraminate  (cytosol)
   Genes: 100689391

13. N-acetylglucosamine kinase, EC 2.7.1.59
   ATP(4-) + N-acetyl-D-glucosamine => proton + ADP(3-) + N-acetyl-D-glucosamine 6-phosphate(2-)  (cytosol)
   Genes: 100758117

14. phosphoacetylglucosamine mutase, EC 5.4.2.3
   N-acetyl-D-glucosamine 6-phosphate(2-) <=> N-Acetyl-D-glucosamine 1-phosphate  (cytosol)
   Genes: 100762575

15. UDP-N-acetylglucosamine diphosphorylase, EC 2.7.7.23
   proton + UTP + N-Acetyl-D-glucosamine 1-phosphate => Diphosphate(3-) + UDP-N-acetyl-alpha-D-glucosamine(2-)  (cytosol)
   Genes: (100768154) or (100771350)

16. UDP-N-acetyl-D-glucosamine 2-epimerase (Hydrolysis)
   H2O + UDP-N-acetyl-alpha-D-glucosamine(2-) => proton + UDP + N-acetyl-D-mannosamine  (cytosol)
   Genes: 100689450

17. N-acetylglucosamine-6-phosphate deacetylase, EC 3.5.1.25
   H2O + N-acetyl-D-glucosamine 6-phosphate(2-) => acetate + D-Glucosamine 6-phosphate  (cytosol)
   Genes: 100771907

18. N-acetylglucosamine-6-phosphate synthase
   Acetyl-CoA + D-Glucosamine 6-phosphate => proton + Coenzyme A + N-acetyl-D-glucosamine 6-phosphate(2-)  (cytosol)
   Genes: 100761974

19. glucosamine-6-phosphate deaminase, EC 3.5.99.6
   H2O + D-Glucosamine 6-phosphate => Ammonium + D-Fructose 6-phosphate  (cytosol)
   Genes: (100761133) or (100689210)

20. glutamine-fructose-6-phosphate transaminase, EC 2.6.1.16
   L-glutamine + D-Fructose 6-phosphate => L-glutamate(1-) + D-Glucosamine 6-phosphate  (cytosol)
   Genes: 100767191

21. chitinase, extracellular
   2 H2O + chitin => 3 N-acetyl-D-glucosamine  (extracellular space)
   Genes: 100760661

22. N-Acetylneuraminate 9-phosphate pyruvate-lyase (pyruvate-phosphorylating)
   H2O + Phosphoenolpyruvate + D-Mannose 6-phosphate => hydrogenphosphate + 2-keto-3-deoxy-D-glycero-D-galactononic acid 9-phosphate  (cytosol)
   Genes: 100767837

23. 2-keto-3deoxy-D-glycero-D-galactononic acid phosphohydrolase
   H2O + 2-keto-3-deoxy-D-glycero-D-galactononic acid 9-phosphate => hydrogenphosphate + 2-keto-3-deoxy-D-glycero-D-galactononic acid  (cytosol)

24. CMP sialic acid synthase, nuclear, EC 2.7.7.43
   CTP + N-acetylneuraminate => Diphosphate(3-) + CMP-N-acetyl-beta-neuraminate(2-)  (nucleus)
   Genes: 100773134

25. hexokinase (D-glucosamine:ATP), EC 2.7.1.1, 2.7.1.8
   ATP(4-) + D-Glucosamine => proton + ADP(3-) + D-Glucosamine 6-phosphate  (cytosol)
   Genes: (100763110) or (100765413) or (100772205) or (100765901) or (100765703)

26. N-acetylgalactosamine kinase (ITP)
   N-acetyl-D-galactosamine + ITP(3-) => proton + N-Acetyl-D-galactosamine 1-phosphate + IDP(3-)  (cytosol)

27. UDP-N-acetyl-D-glucosamine 2-epimerase Aminosugars metabolism EC:5.1.3.14, EC 3.2.1.183, 5.1.3.7
   H2O + UDP-N-acetyl-alpha-D-glucosamine(2-) => proton + UDP + N-acetyl-D-mannosamine  (endoplasmic reticulum)

28. Glycolysis / Glyconeogenesis EC:2.7.1.1
   ITP(3-) + D-Glucosamine => proton + IDP(3-) + D-Glucosamine 6-phosphate  (cytosol)

29. Glycolysis / Glyconeogenesis EC:2.7.1.1
   dATP + D-Glucosamine => proton + dADP + D-Glucosamine 6-phosphate  (cytosol)

30. GDP-L-fucose:NADP+ 4-oxidoreductase (3,5-epimerizing) Fructose and mannose metabolism EC:1.1.1.271
   proton + NADH(2-) + GDP-4-dehydro-6-deoxy-alpha-D-mannose(2-) => NAD(1-) + GDP-L-fucose(2-)  (cytosol)

31. EC:3.2.1.14
   H2O + 2 chitin => 3 Chitobiose  (extracellular space)

32. Transport reaction
   Chitobiose [extracellular space] => Chitobiose [lysosome]

33. beta-N-acetylhexosaminidase Aminosugars metabolism EC:3.2.1.52
   H2O + Chitobiose => 2 N-acetyl-D-glucosamine  (lysosome)
   Genes: (100750552) and (100756663) or (100750552) and (100766960) or (100750552) and (100756951)

Genes: 100752083, 100764540, 100766218, 100689391, 100750757, 100760661, 100773134, 100750552, 100756663, 100766960, 100756951, 100759306, 100768154, 100771350, 100753186, 100761974, 100758117, 100762575, 100767837, 100771907, 100689450, 100761133, 100689210, 100767191, 100763110, 100765413, 100772205, 100765901, 100765703